Aminosugar metabolism in Bifidobacterium animalis subsp animalis ATCC 25527
Subsystem of AGORA2 Bifidobacterium animalis subsp animalis ATCC 25527, a genome-scale metabolic model of Bifidobacterium animalis subsp animalis ATCC 25527, version 2.01. It holds 13 reactions and 10 genes.

reaction | equation | compartment | EC | gene rule | PMID
AHEXASE3: Hexosaminidase | N,N-diacetylchitobiose + H2O ⇌ 2 N-acetyl-D-glucosamine | cytosol | 3.2.1.52 | BANAN_RS05090 | -
ACGAM2E: N-Acetylglucosamine 2-Epimerase | N-acetyl-D-glucosamine ⇌ N-acetyl-D-mannosamine | cytosol | 5.1.3.8 | BANAN_RS00780 | -
G4E: UDPglucosamine 4-epimerase | UDP-glucosamine ⇌ UDP-galactosamine | cytosol | - | BANAN_RS02405 | -
GF6PTA: Glutamine-Fructose-6-Phosphate Transaminase | D-Fructose 6-phosphate + L-glutamine → D-Glucosamine 6-phosphate + L-glutamate | cytosol | 2.6.1.16 | 703613.4.581.peg | -
HEX11: hexokinase (D-galactosamine:ATP) | ATP + D-Galactosamine → ADP + D-galactosamine-6-phosphate | cytosol | - | - | -
GALAM6PDA: Galactosamine-6-phosphate deaminase | D-galactosamine-6-phosphate + H2O → Ammonium + D-Tagatose 6-phosphate | cytosol | - | - | -
NANAT: Acetyl-CoA:N-acetylneuraminate 4-O-acetyltransferase | Acetyl-CoA + N-acetylneuraminate ⇌ N-Acetyl-4-O-acetylneuraminate + CoA | cytosol | - | WP_014697467.1 | -
UAGDP: UDP-N-Acetylglucosamine Diphosphorylase | N-Acetyl-D-glucosamine 1-phosphate + H+ + UTP → Diphosphate + UDP-N-acetyl-alpha-D-glucosamine(2-) | cytosol | 2.7.7.23 | 703613.4.757_5_4.peg | -
UAG2E: UDP-N-acetylglucosamine 2-epimerase | UDP-N-acetyl-alpha-D-glucosamine(2-) ⇌ UDP-N-acetyl-D-mannosamine | cytosol | 5.1.3.14 | - | -
UACMAMAT: beta-1,4-N-acetylmannosaminyltransferase | UDP-N-acetyl-D-mannosamine + Undecaprenyl diphospho N-acetyl-glucosamine ⇌ N-Acetyl-beta-D-mannosaminyl-1,4-N-acetyl-D- glucosaminyldiphosphoundecaprenol + H+ + UDP | cytosol | 2.4.1.187 | - | -
UAG4E: UDP-N-Acetylglucosamine 4-Epimerase | UDP-N-acetyl-alpha-D-glucosamine(2-) ⇌ UDP-N-acetyl-D-galactosamine(2-) | cytosol | 5.1.3.7 | BANAN_RS02405 | -
UAGCVT_r: UDP-N-acetylglucosamine 1-carboxyvinyltransferase (EC 2.5.1.7) | Phosphoenolpyruvate + UDP-N-acetyl-alpha-D-glucosamine(2-) ⇌ phosphate + UDP-N-acetyl-3-O-(1-carboxyvinyl)-D-glucosamine | cytosol | 2.5.1.7 | BANAN_RS01270 or WP_004268315.1 | -
UDPGALM: UDPgalactopyranose mutase | UDP-D-galactose(2-) → UDP-D-galacto-1,4-furanose | cytosol | 5.4.99.9 | BANAN_RS07335 or WP_014698265.1 | -

Genes: BANAN_RS00780, BANAN_RS05090, BANAN_RS02405, 703613.4.581.peg, WP_014697467.1, BANAN_RS01270, WP_004268315.1, 703613.4.757_5_4.peg, BANAN_RS07335, WP_014698265.1